A KEGG organism pathway
Organism: Rhodococcus sp. B7740 (Prokaryotes > Bacteria > Actinomycetota > Rhodococcus)
Derived from the reference map by orthology, which does not show that the pathway is active here.

Reaction sequence 1
Step 1: Propanoyl-CoA => (S)-Methylmalonyl-CoA. ATP + Propanoyl-CoA + HCO3- <=> ADP + Orthophosphate + (S)-Methylmalonyl-CoA (R01859, EC 6.4.1.3). Catalysed by acetyl-CoA/propionyl-CoA/long-chain acyl-CoA carboxylase, biotin carboxylase, biotin carboxyl carrier protein: NY08_1715, NY08_2045; acetyl-CoA/propionyl-CoA carboxylase carboxyl transferase subunit: NY08_583; propionyl-CoA/long-chain acyl-CoA carboxylase carboxyl transferase subunit: NY08_1700, NY08_2047.
Step 2: (S)-Methylmalonyl-CoA <=> (R)-Methylmalonyl-CoA. (R)-Methylmalonyl-CoA <=> (S)-Methylmalonyl-CoA (R02765, EC 5.1.99.1). Catalysed by methylmalonyl-CoA/ethylmalonyl-CoA epimerase: NY08_275.
Step 3: (R)-Methylmalonyl-CoA <=> Succinyl-CoA (R00833, EC 5.4.99.2). Catalysed by methylmalonyl-CoA mutase: NY08_1056, NY08_1057.

Reaction sequence 2 (genes listed for only part of it)
Step 1: L-Leucine <=> 4-Methyl-2-oxopentanoate. L-Leucine + 2-Oxoglutarate <=> 4-Methyl-2-oxopentanoate + L-Glutamate (R01090, EC 2.6.1.42). Catalysed by branched-chain amino acid aminotransferase: NY08_640, NY08_3825.
Step 2: 4-Methyl-2-oxopentanoate + Enzyme N6-(lipoyl)lysine => [Dihydrolipoyllysine-residue (2-methylpropanoyl)transferase] S-(3-methylbutanoyl)dihydrolipoyllysine. 4-Methyl-2-oxopentanoate + Thiamin diphosphate <=> 3-Methyl-1-hydroxybutyl-ThPP + CO2 (R07601, EC 1.2.4.4). Catalysed by 2-oxoisovalerate dehydrogenase E1 component subunit alpha: NY08_4087, NY08_1995; 2-oxoisovalerate dehydrogenase E1 component subunit beta: NY08_4086, NY08_1994; 2-oxoisovalerate dehydrogenase E1 component: NY08_1992. Then: 3-Methyl-1-hydroxybutyl-ThPP + Enzyme N6-(lipoyl)lysine <=> [Dihydrolipoyllysine-residue (2-methylpropanoyl)transferase] S-(3-methylbutanoyl)dihydrolipoyllysine + Thiamin diphosphate (R07602, EC 1.2.4.4). Catalysed by 2-oxoisovalerate dehydrogenase E1 component subunit alpha: NY08_4087, NY08_1995; 2-oxoisovalerate dehydrogenase E1 component subunit beta: NY08_4086, NY08_1994; 2-oxoisovalerate dehydrogenase E1 component: NY08_1992.
Step 3: [Dihydrolipoyllysine-residue (2-methylpropanoyl)transferase] S-(3-methylbutanoyl)dihydrolipoyllysine => 3-Methylbutanoyl-CoA + Enzyme N6-(dihydrolipoyl)lysine. 3-Methylbutanoyl-CoA + Enzyme N6-(dihydrolipoyl)lysine <=> CoA + [Dihydrolipoyllysine-residue (2-methylpropanoyl)transferase] S-(3-methylbutanoyl)dihydrolipoyllysine (R04097, EC 2.3.1.168). Catalysed by 2-oxoisovalerate dehydrogenase E2 component (dihydrolipoyl transacylase): NY08_4085, NY08_1993.
Step 4: Enzyme N6-(dihydrolipoyl)lysine => Enzyme N6-(lipoyl)lysine. Enzyme N6-(dihydrolipoyl)lysine + NAD+ <=> Enzyme N6-(lipoyl)lysine + NADH + H+ (R07618, EC 1.8.1.4). Catalysed by dihydrolipoyl dehydrogenase: NY08_4633, NY08_4084.
Step 5: From the product of step 3: 3-Methylbutanoyl-CoA => 3-Methylcrotonyl-CoA. 3-Methylbutanoyl-CoA + FAD <=> 3-Methylcrotonyl-CoA + FADH2 (R04095, EC 1.3.8.7). Catalysed by acyl-CoA dehydrogenase: NY08_1596, NY08_4916, NY08_1390, NY08_4349, NY08_2143, NY08_4018, NY08_2886, NY08_2081, NY08_4214.
Step 6: 3-Methylcrotonyl-CoA => 3-Methylglutaconyl-CoA. ATP + 3-Methylcrotonyl-CoA + HCO3- <=> ADP + Orthophosphate + 3-Methylglutaconyl-CoA (R04138, EC 6.4.1.4). Catalysed by 3-methylcrotonyl-CoA carboxylase alpha subunit: NY08_3990; 3-methylcrotonyl-CoA carboxylase beta subunit: NY08_3991.
Step 7: 3-Methylglutaconyl-CoA <=> (S)-3-Hydroxy-3-methylglutaryl-CoA. Reaction R02085. No gene is listed for this step.
Step 8: (S)-3-Hydroxy-3-methylglutaryl-CoA => Acetoacetate. (S)-3-Hydroxy-3-methylglutaryl-CoA <=> Acetyl-CoA + Acetoacetate (R01360, EC 4.1.3.4). Catalysed by hydroxymethylglutaryl-CoA lyase: NY08_3082, NY08_2445.

Further reactions
* 3-Methyl-2-oxobutanoic acid + Thiamin diphosphate => 2-Methyl-1-hydroxypropyl-ThPP. 3-Methyl-2-oxobutanoic acid + Thiamin diphosphate <=> 2-Methyl-1-hydroxypropyl-ThPP + CO2 (R07599, EC 1.2.4.4). Catalysed by 2-oxoisovalerate dehydrogenase E1 component subunit alpha: NY08_4087, NY08_1995; 2-oxoisovalerate dehydrogenase E1 component subunit beta: NY08_4086, NY08_1994; 2-oxoisovalerate dehydrogenase E1 component: NY08_1992.
* 2-Methyl-1-hydroxypropyl-ThPP + Enzyme N6-(lipoyl)lysine <=> [Dihydrolipoyllysine-residue (2-methylpropanoyl)transferase] S-(2-methylpropanoyl)dihydrolipoyllysine + Thiamin diphosphate (R07600, EC 1.2.4.4). Catalysed by 2-oxoisovalerate dehydrogenase E1 component subunit alpha: NY08_4087, NY08_1995; 2-oxoisovalerate dehydrogenase E1 component subunit beta: NY08_4086, NY08_1994; 2-oxoisovalerate dehydrogenase E1 component: NY08_1992.
* (S)-3-Methyl-2-oxopentanoic acid + Thiamin diphosphate => 2-Methyl-1-hydroxybutyl-ThPP. (S)-3-Methyl-2-oxopentanoic acid + Thiamin diphosphate <=> 2-Methyl-1-hydroxybutyl-ThPP + CO2 (R07603, EC 1.2.4.4). Catalysed by 2-oxoisovalerate dehydrogenase E1 component subunit alpha: NY08_4087, NY08_1995; 2-oxoisovalerate dehydrogenase E1 component subunit beta: NY08_4086, NY08_1994; 2-oxoisovalerate dehydrogenase E1 component: NY08_1992.
* Enzyme N6-(lipoyl)lysine + 2-Methyl-1-hydroxybutyl-ThPP => [Dihydrolipoyllysine-residue (2-methylpropanoyl)transferase] S-(2-methylbutanoyl)dihydrolipoyllysine + Thiamin diphosphate. 2-Methyl-1-hydroxybutyl-ThPP + Enzyme N6-(lipoyl)lysine <=> [Dihydrolipoyllysine-residue (2-methylpropanoyl)transferase] S-(2-methylbutanoyl)dihydrolipoyllysine + Thiamin diphosphate (R07604, EC 1.2.4.4). Catalysed by 2-oxoisovalerate dehydrogenase E1 component subunit alpha: NY08_4087, NY08_1995; 2-oxoisovalerate dehydrogenase E1 component subunit beta: NY08_4086, NY08_1994; 2-oxoisovalerate dehydrogenase E1 component: NY08_1992.
* [Dihydrolipoyllysine-residue (2-methylpropanoyl)transferase] S-(2-methylbutanoyl)dihydrolipoyllysine => (S)-2-Methylbutanoyl-CoA + Enzyme N6-(dihydrolipoyl)lysine. (S)-2-Methylbutanoyl-CoA + Enzyme N6-(dihydrolipoyl)lysine <=> CoA + [Dihydrolipoyllysine-residue (2-methylpropanoyl)transferase] S-(2-methylbutanoyl)dihydrolipoyllysine (R03174, EC 2.3.1.168). Catalysed by 2-oxoisovalerate dehydrogenase E2 component (dihydrolipoyl transacylase): NY08_4085, NY08_1993.
* (S)-2-Methylbutanoyl-CoA => 2-Methylbut-2-enoyl-CoA. (S)-2-Methylbutanoyl-CoA + Acceptor <=> 2-Methylbut-2-enoyl-CoA + Reduced acceptor (R03172, EC 1.3.8.5, 1.3.8.7). Catalysed by acyl-CoA dehydrogenase: NY08_1596, NY08_4916, NY08_1390, NY08_4349, NY08_2143, NY08_4018, NY08_2886, NY08_2081, NY08_4214; short-chain 2-methylacyl-CoA dehydrogenase: NY08_3989.
* 2-Methylbut-2-enoyl-CoA => (2S,3S)-3-Hydroxy-2-methylbutanoyl-CoA. (2S,3S)-3-Hydroxy-2-methylbutanoyl-CoA <=> 2-Methylbut-2-enoyl-CoA + H2O (R04204, EC 4.2.1.17). Catalysed by enoyl-CoA hydratase: NY08_234, NY08_1542; 3-hydroxyacyl-CoA dehydrogenase / enoyl-CoA hydratase / 3-hydroxybutyryl-CoA epimerase: NY08_4178, NY08_2153, NY08_4016.
* (2S,3S)-3-Hydroxy-2-methylbutanoyl-CoA <=> 2-Methylacetoacetyl-CoA. (2S,3S)-3-Hydroxy-2-methylbutanoyl-CoA + NAD+ <=> 2-Methylacetoacetyl-CoA + NADH + H+ (R04203, EC 1.1.1.35). Catalysed by 3-hydroxyacyl-CoA dehydrogenase: NY08_2071; 3-hydroxyacyl-CoA dehydrogenase / enoyl-CoA hydratase / 3-hydroxybutyryl-CoA epimerase: NY08_4178, NY08_2153, NY08_4016.
* 2-Methylacetoacetyl-CoA => Propanoyl-CoA + Acetyl-CoA. Propanoyl-CoA + Acetyl-CoA <=> CoA + 2-Methylacetoacetyl-CoA (R00927, EC 2.3.1.16). Catalysed by acetyl-CoA acyltransferase: NY08_1204, NY08_3143, NY08_2184.
* Acetyl-CoA <=> Acetoacetyl-CoA. 2 Acetyl-CoA <=> CoA + Acetoacetyl-CoA (R00238, EC 2.3.1.16, 2.3.1.9). Catalysed by acetyl-CoA C-acetyltransferase: NY08_4177, NY08_2152, NY08_3981, NY08_4017, NY08_4895, NY08_2272, NY08_3188, NY08_390, NY08_1980, NY08_276; acetyl-CoA acyltransferase: NY08_1204, NY08_3143, NY08_2184.
* Acetyl-CoA + Acetoacetyl-CoA => (S)-3-Hydroxy-3-methylglutaryl-CoA. (S)-3-Hydroxy-3-methylglutaryl-CoA + CoA <=> Acetyl-CoA + H2O + Acetoacetyl-CoA (R01978, EC 2.3.3.10). Catalysed by hydroxymethylglutaryl-CoA synthase: NY08_2273.
* [Dihydrolipoyllysine-residue (2-methylpropanoyl)transferase] S-(2-methylpropanoyl)dihydrolipoyllysine => 2-Methylpropanoyl-CoA + Enzyme N6-(dihydrolipoyl)lysine. 2-Methylpropanoyl-CoA + Enzyme N6-(dihydrolipoyl)lysine <=> CoA + [Dihydrolipoyllysine-residue (2-methylpropanoyl)transferase] S-(2-methylpropanoyl)dihydrolipoyllysine (R02662, EC 2.3.1.168). Catalysed by 2-oxoisovalerate dehydrogenase E2 component (dihydrolipoyl transacylase): NY08_4085, NY08_1993.
* 2-Methylpropanoyl-CoA => 2-Methylprop-2-enoyl-CoA. 2-Methylpropanoyl-CoA + Acceptor <=> 2-Methylprop-2-enoyl-CoA + Reduced acceptor (R02661, EC 1.3.8.5, 1.3.8.7). Catalysed by acyl-CoA dehydrogenase: NY08_1596, NY08_4916, NY08_1390, NY08_4349, NY08_2143, NY08_4018, NY08_2886, NY08_2081, NY08_4214; short-chain 2-methylacyl-CoA dehydrogenase: NY08_3989.
* 2-Methylprop-2-enoyl-CoA => (S)-3-Hydroxyisobutyryl-CoA. 2-Methylprop-2-enoyl-CoA + H2O <=> (S)-3-Hydroxyisobutyryl-CoA (R04224, EC 4.2.1.17). Catalysed by enoyl-CoA hydratase: NY08_234, NY08_1542; 3-hydroxyacyl-CoA dehydrogenase / enoyl-CoA hydratase / 3-hydroxybutyryl-CoA epimerase: NY08_4178, NY08_2153, NY08_4016.
* (S)-3-Hydroxyisobutyrate <=> (S)-Methylmalonate semialdehyde. (S)-3-Hydroxyisobutyrate + NAD+ <=> (S)-Methylmalonate semialdehyde + NADH + H+ (R05066, EC 1.1.1.31). Catalysed by 3-hydroxyisobutyrate dehydrogenase: NY08_233.
* 3-Methylcrotonyl-CoA <=> 3-Hydroxyisovaleryl-CoA. 3-Hydroxyisovaleryl-CoA <=> 3-Methylcrotonyl-CoA + H2O (R04137, EC 4.2.1.17). Catalysed by enoyl-CoA hydratase: NY08_234, NY08_1542; 3-hydroxyacyl-CoA dehydrogenase / enoyl-CoA hydratase / 3-hydroxybutyryl-CoA epimerase: NY08_4178, NY08_2153, NY08_4016.
* Acetoacetate <=> Acetoacetyl-CoA. Succinyl-CoA + Acetoacetate <=> Succinate + Acetoacetyl-CoA (R00410, EC 2.8.3.5). Catalysed by 3-oxoacid CoA-transferase subunit A: NY08_4340, NY08_396; 3-oxoacid CoA-transferase subunit B: NY08_4339, NY08_397.
* Acetoacetate => Acetoacetyl-CoA. ATP + Acetoacetate + CoA <=> AMP + Diphosphate + Acetoacetyl-CoA (R01357, EC 6.2.1.16). Catalysed by acetoacetyl-CoA synthetase: NY08_1933.
* L-Valine <=> 3-Methyl-2-oxobutanoic acid. L-Valine + 2-Oxoglutarate <=> 3-Methyl-2-oxobutanoic acid + L-Glutamate (R01214, EC 2.6.1.42). Catalysed by branched-chain amino acid aminotransferase: NY08_640, NY08_3825.
* L-Valine <=> 3-Methyl-2-oxobutanoic acid. L-Valine + H2O + NAD+ <=> 3-Methyl-2-oxobutanoic acid + Ammonia + NADH + H+ (R01434, EC 1.4.1.23). Catalysed by valine dehydrogenase (NAD+): NY08_1997.
* 2-Methyl-3-oxopropanoate => Propanoyl-CoA. 2-Methyl-3-oxopropanoate + CoA + NAD+ <=> Propanoyl-CoA + CO2 + NADH + H+ (R00922, EC 1.2.1.27). Catalysed by malonate-semialdehyde dehydrogenase (acetylating) / methylmalonate-semialdehyde dehydrogenase: NY08_601, NY08_230.
* L-Isoleucine <=> (S)-3-Methyl-2-oxopentanoic acid. L-Isoleucine + 2-Oxoglutarate <=> (S)-3-Methyl-2-oxopentanoic acid + L-Glutamate (R02199, EC 2.6.1.42). Catalysed by branched-chain amino acid aminotransferase: NY08_640, NY08_3825.
* L-3-Aminoisobutanoate <=> (S)-Methylmalonate semialdehyde. L-3-Aminoisobutanoate + 2-Oxoglutarate <=> (S)-Methylmalonate semialdehyde + L-Glutamate (R04188, EC 2.6.1.22). Catalysed by 4-aminobutyrate aminotransferase / (S)-3-amino-2-methylpropionate transaminase / 5-aminovalerate transaminase: NY08_1999.

The pathway described above: Valine, leucine and isoleucine degradation - Rhodococcus sp. B7740
KEGG pathway rhb00280
Class: Metabolism > Amino acid metabolism

Modules complete in this genome
* Propanoyl-CoA metabolism, propanoyl-CoA => succinyl-CoA (M00741)
